One subsystem of AGORA2 Escherichia coli DEC8E, a genome-scale metabolic model of Escherichia coli DEC8E, version 2.01: 3 reactions and 1 gene.

- 3-Fluorocyclohexadiene-cis,cis-1,2-diol-1-carboxylate + Nicotinamide adenine dinucleotide => 3-Fluorocatechol + Carbon dioxide + Nicotinamide adenine dinucleotide - reduced in the cytosol. 3-fluorocyclohexadiene-cis,cis-1,2-diol-1-carboxylate:NAD+oxidoreductase (decarboxylating), encoded by WP_000347630.1.
- 4-Fluorocyclohexadiene-cis,cis-1,2-diol-1-carboxylate + Nicotinamide adenine dinucleotide <=> 4-Fluorocatechol + Carbon dioxide + Nicotinamide adenine dinucleotide - reduced in the cytosol. 4-fluorocyclohexadiene-cis,cis-1,2-diol-1-carboxylate:NAD+oxidoreductase (decarboxylating), encoded by WP_000347630.1.
- 5-Fluorocyclohexadiene-cis,cis-1,2-diol-1-carboxylate + Nicotinamide adenine dinucleotide <=> 4-Fluorocatechol + Carbon dioxide + Nicotinamide adenine dinucleotide - reduced in the cytosol. 5-Fluorocyclohexadiene-cis,cis-1,2-diol-1-carboxylate:NAD+oxidoreductase (decarboxylating), encoded by WP_000347630.1.

Subsystem: Fluorobenzoate degradation